De Novo Triacylglycerol Biosynthesis TG(a-21:0/i-24:0/i-14:0) (SMP0038725, PW039629)

Organism: Homo sapiens
Category: Metabolic

Reactions
1. NADH + Dihydroxyacetone phosphate + Hydrogen Ion => NAD + Glycerol 3-phosphate; enzyme: Glycerol-3-phosphate dehydrogenase [NAD(+)], cytoplasmic (GPD1)
2. Anteisoheneicosanoyl-CoA + Glycerol 3-phosphate => Coenzyme A + LPA(a-21:0/0:0); enzyme: Glycerol-3-phosphate acyltransferase 1, mitochondrial (GPAM)
3. Isotetracosanoyl-CoA + LPA(a-21:0/0:0) => Coenzyme A + PA(a-21:0/i-24:0); enzyme: 1-acyl-sn-glycerol-3-phosphate acyltransferase alpha (AGPAT1)
4. Water + PA(a-21:0/i-24:0) => DG(a-21:0/i-24:0/0:0) + Phosphate; enzyme: Phosphatidate phosphatase LPIN1 (LPIN1)
5. DG(a-21:0/i-24:0/0:0) + Isotetradecanoyl-CoA => Coenzyme A + TG(a-21:0/i-24:0/i-14:0); enzyme: Diacylglycerol O-acyltransferase 1 (DGAT1)

Linked pathways
Glycolysis via Dihydroxyacetone phosphate

Proteins
Glycerol-3-phosphate acyltransferase 1, mitochondrial (GPAM, Q9HCL2); Glycerol-3-phosphate dehydrogenase [NAD(+)], cytoplasmic (GPD1, P21695); 1-acyl-sn-glycerol-3-phosphate acyltransferase alpha (AGPAT1, Q99943); Diacylglycerol O-acyltransferase 1 (DGAT1, O75907); Phosphatidate phosphatase LPIN1 (LPIN1, Q14693)

Metabolites
Anteisoheneicosanoyl-CoA; Coenzyme A; DG(a-21:0/i-24:0/0:0); Dihydroxyacetone phosphate; Glycerol 3-phosphate; Hydrogen Ion; Isotetracosanoyl-CoA; Isotetradecanoyl-CoA; LPA(a-21:0/0:0); NAD; NADH; PA(a-21:0/i-24:0); Phosphate; TG(a-21:0/i-24:0/i-14:0); Water

Summary
A triglyceride (TG, triacylglycerol, TAG, or triacylglyceride) is an ester derived from glycerol and three fatty acids. Triglycerides are the main constituents of body fat in humans and other animals, as well as vegetable fat. They are also present in the blood to enable the bidirectional transference of adipose fat and blood glucose from the liver, and are a major component of human skin oils. (Wikipedia) De novo biosynthesis of triglycerides is also known as the phosphatidic acid pathway, and it is mainly associated with the liver and adipose tissue. All membrane-localized enzymes are coloured dark green in the image. First, dihydroxyacetone phosphate (or glycerone phosphate) from glycolysis is used by the cytosolic enzyme glycerol-3-phosphate dehydrogenase [NAD(+)] to synthesize sn-glycerol 3-phosphate. Second, the mitochondrial outer membrane enzyme glycerol-3-phosphate acyltransferase esterifies an acyl-group to the sn-1 position of sn-glycerol 3-phosphate to form 1-acyl-sn-glycerol 3-phosphate (lysophosphatidic acid or LPA). The next three steps are localized to the endoplasmic reticulum membrane. The enzyme 1-acyl-sn-glycerol-3-phosphate acyltransferase converts LPA into phosphatidic acid (1,2-diacyl-sn-glycerol 3-phosphate) by esterifying an acyl-group to the sn-2 position of the glycerol backbone. Next, magnesium-dependent phosphatidate phosphatase catalyzes the conversion of phosphatidic acid into diacylglycerol. Last, the enzyme diacylglycerol O-acyltransferase synthesizes triacylglycerol from diacylglycerol and a fatty acyl-CoA.

References
PMID 18238778, PMID 21873652, PMID 16214399, PMID 8944226, PMID 24549054, PMID 7772607, PMID 14702039, PMID 17974005